856.21 (emmamglass/PATHGENN): genome-scale metabolic model of Fusobacterium varium
File 856.21.sbml in the GitHub repository emmamglass/PATHGENN.

The model has 1036 reactions, 1098 metabolites and 1044 genes. Metabolites by compartment: cytosol 1050, extracellular 48.
The model file names no subsystems; reactions are grouped by the subsystem or pathway that their identifiers have in BiGG, VMH, KEGG or MetaCyc, so a group may be only a fragment of its pathway.

Subsystems (reactions, genes):
- Reactions with no subsystem: 88, 112
- Purine metabolism: 66, 83
- Pyrimidine metabolism: 63, 51
- Exchange and demand reactions: 49, 0
- Transport: 43, 0
- Porphyrin and chlorophyll metabolism: 39, 53
- Fatty acid biosynthesis: 32, 13
- Glycolysis / Gluconeogenesis: 29, 64
- Amino sugar and nucleotide sugar metabolism: 26, 35
- Glycine, serine and threonine metabolism: 24, 28
- Lipopolysaccharide biosynthesis: 22, 29
- Cysteine and methionine metabolism: 21, 31
- Glycerophospholipid metabolism: 21, 24
- Alanine, aspartate and glutamate metabolism: 20, 26
- Arginine and proline metabolism: 19, 24
- Pentose phosphate pathway: 18, 29
- Nicotinate and nicotinamide metabolism: 18, 18
- Phenylalanine, tyrosine and tryptophan biosynthesis: 16, 25
- Galactose metabolism: 14, 21
- Fructose and mannose metabolism: 14, 38
- One carbon pool by folate: 14, 12
- Starch and sucrose metabolism: 12, 22
- Propanoate metabolism: 12, 27
- Ubiquinone and other terpenoid-quinone biosynthesis: 12, 9
- Pantothenate and CoA biosynthesis: 11, 11
- Terpenoid backbone biosynthesis: 11, 11
- Methane metabolism: 11, 16
- Lysine biosynthesis: 11, 30
- Folate biosynthesis: 11, 13
- Pyruvate metabolism: 10, 20
- Vitamin B6 metabolism: 10, 4
- Riboflavin metabolism: 10, 16
- Selenocompound metabolism: 9, 32
- Drug metabolism - other enzymes: 9, 12
- Glyoxylate and dicarboxylate metabolism: 9, 14
- Phenylalanine metabolism: 9, 28
- Glutathione metabolism: 9, 10
- Butanoate metabolism: 8, 11
- Pentose and glucuronate interconversions: 8, 10
- Biotin metabolism: 7, 9
- Histidine metabolism: 7, 12
- Valine, leucine and isoleucine degradation: 7, 3
- Thiamine metabolism: 7, 7
- Nitrogen metabolism: 6, 17
- Tryptophan metabolism: 6, 9
- Aminobenzoate degradation: 6, 10
- Lysine degradation: 6, 7
- Peptidoglycan biosynthesis: 6, 10
- Glycerolipid metabolism: 6, 10
- Streptomycin biosynthesis: 6, 24
- Sulfur metabolism: 5, 6
- Cyanoamino acid metabolism: 5, 6
- Steroid hormone biosynthesis: 5, 7
- D-Glutamine and D-glutamate metabolism: 4, 8
- Fatty Acid Degradation: 4, 11
- Styrene degradation: 4, 9
- Benzoate degradation: 4, 5
- Primary bile acid biosynthesis: 4, 1
- Citrate cycle (TCA cycle): 3, 17
- Monoterpenoid biosynthesis: 3, 1
- Taurine and hypotaurine metabolism: 3, 8
- Phosphonate and phosphinate metabolism: 3, 6
- Inositol phosphate metabolism: 3, 3
- C5-Branched dibasic acid metabolism: 3, 4
- phytyl diphosphate biosynthesis: 3, 1
- Chloroalkane and chloroalkene degradation: 2, 6
- dTDP-3-acetamido-alpha-D-fucose biosynthesis: 2, 2
- Aminoacyl-tRNA biosynthesis: 2, 3
- Carbon fixation in photosynthetic organisms: 2, 6
- Limonene and pinene degradation: 2, 3
- Ascorbate and aldarate metabolism: 2, 9
- molybdenum cofactor biosynthesis: 2, 4
- D-Alanine metabolism: 2, 5
- Sphingolipid metabolism: 2, 8
- Valine, leucine and isoleucine biosynthesis: 2, 2
- Caprolactam degradation: 2, 3
- Tyrosine metabolism: 2, 3
- Carbon fixation pathways in prokaryotes: 2, 2
- Arachidonic acid metabolism: 2, 2
- N-Glycan biosynthesis: 2, 3
- Phenylpropanoid biosynthesis: 2, 2
- Synthesis and degradation of ketone bodies: 2, 2
- Butirosin and neomycin biosynthesis: 2, 6
- Polyketide sugar unit biosynthesis: 2, 2
- Naphthalene degradation: 2, 2
- Biosynthesis of vancomycin group antibiotics: 2, 2
- pyoverdine I biosynthesis: 2, 0
- Fatty acid elongation: 1, 4
- S-methyl-5'-thioadenosine degradation III: 1, 6
- glycerol degradation V: 1, 9
- acetyl-CoA fermentation to butanoate II: 1, 2
- superpathway of (Kdo)2-lipid A biosynthesis: 1, 2
- Biosynthesis of unsaturated fatty acids: 1, 2
- ribose phosphorylation: 1, 1
- fatty acid beta-oxidation II (peroxisome): 1, 4
- cyanate degradation: 1, 2
- Biosynthesis of ansamycins: 1, 3
- trehalose degradation I (low osmolarity): 1, 2
- citrate lyase activation: 1, 2
- Lipoic acid metabolism: 1, 1
- Chlorocyclohexane and chlorobenzene degradation: 1, 1
- pyruvate fermentation to acetate and lactate I: 1, 1
- superpathway of cytosolic glycolysis (plants), pyruvate dehydrogenase and TCA cycle: 1, 1
- Geraniol degradation: 1, 1
- Kdo transfer to lipid IVA III (Chlamydia): 1, 4
- Glycosphingolipid biosynthesis - ganglio series: 1, 1
- Penicillin and cephalosporin biosynthesis: 1, 1
- Xylene degradation: 1, 1
- Biosynthesis of type II polyketide products: 1, 1
- Steroid degradation: 1, 1
- beta-Alanine metabolism: 1, 1
- Ether lipid metabolism: 1, 1
- nitrite-dependent anaerobic methane oxidation: 1, 0
- iron reduction and absorption: 1, 0
- L-lysine biosynthesis I: 1, 0

Biomass reaction Biomass Reaction: 0.4 Protein biosynthesis + 0.15 RNA transcription + 0.05 DNA replication + 0.05 Lipid + 0.2 Cofactor Pool + 20 H2O + 20 ATP => Biomass + 20 ADP + 20 Phosphate